A KEGG organism pathway
Organism: Candidatus Methanoplasma termitum (Prokaryotes > Archaea > Thermoplasmatota > Methanoplasma) (part 2 of 3)
Projected from a reference pathway through KEGG orthologs, so not all of it need apply to this organism.

[Reaction sequence 21 (genes listed for only part of it)]
(2) 5-Phosphoribosylamine <=> 5'-Phosphoribosylglycinamide. ATP + 5-Phosphoribosylamine + Glycine <=> ADP + Orthophosphate + 5'-Phosphoribosylglycinamide (R04144, EC 6.3.4.13). Catalysed by phosphoribosylamine---glycine ligase: purD (Mpt1_c13740).
(3) 5'-Phosphoribosylglycinamide <=> 5'-Phosphoribosyl-N-formylglycinamide. 10-Formyltetrahydrofolate + 5'-Phosphoribosylglycinamide <=> Tetrahydrofolate + 5'-Phosphoribosyl-N-formylglycinamide (R04325, EC 2.1.2.2). Catalysed by phosphoribosylglycinamide formyltransferase 1: Mpt1_c00990.
(4) 5'-Phosphoribosyl-N-formylglycinamide <=> 2-(Formamido)-N1-(5'-phosphoribosyl)acetamidine. ATP + 5'-Phosphoribosyl-N-formylglycinamide + L-Glutamine + H2O <=> ADP + Orthophosphate + 2-(Formamido)-N1-(5'-phosphoribosyl)acetamidine + L-Glutamate (R04463, EC 6.3.5.3). Catalysed by phosphoribosylformylglycinamidine synthase subunit PurS: Mpt1_c13300; phosphoribosylformylglycinamidine synthase subunit PurQ / glutaminase: purQ (Mpt1_c13280); phosphoribosylformylglycinamidine synthase subunit PurL: purL1 (Mpt1_c13290).
(5) 2-(Formamido)-N1-(5'-phosphoribosyl)acetamidine <=> Aminoimidazole ribotide. ATP + 2-(Formamido)-N1-(5'-phosphoribosyl)acetamidine <=> ADP + Orthophosphate + Aminoimidazole ribotide (R04208, EC 6.3.3.1). Catalysed by phosphoribosylformylglycinamidine cyclo-ligase: purM (Mpt1_c14130).
(6) Aminoimidazole ribotide <=> 5-Carboxyamino-1-(5-phospho-D-ribosyl)imidazole. Reaction R07404. No gene is listed for this step.
(7) 5-Carboxyamino-1-(5-phospho-D-ribosyl)imidazole <=> 1-(5-Phospho-D-ribosyl)-5-amino-4-imidazolecarboxylate (R07405, EC 5.4.99.18). Catalysed by 5-(carboxyamino)imidazole ribonucleotide mutase: purE2 (Mpt1_c12090).
(8) 1-(5-Phospho-D-ribosyl)-5-amino-4-imidazolecarboxylate <=> 1-(5'-Phosphoribosyl)-5-amino-4-(N-succinocarboxamide)-imidazole. ATP + 1-(5-Phospho-D-ribosyl)-5-amino-4-imidazolecarboxylate + L-Aspartate <=> ADP + Orthophosphate + 1-(5'-Phosphoribosyl)-5-amino-4-(N-succinocarboxamide)-imidazole (R04591, EC 6.3.2.6). Catalysed by phosphoribosylaminoimidazole-succinocarboxamide synthase: purC (Mpt1_c11990).
(9) 1-(5'-Phosphoribosyl)-5-amino-4-(N-succinocarboxamide)-imidazole <=> 1-(5'-Phosphoribosyl)-5-amino-4-imidazolecarboxamide. 1-(5'-Phosphoribosyl)-5-amino-4-(N-succinocarboxamide)-imidazole <=> Fumarate + 1-(5'-Phosphoribosyl)-5-amino-4-imidazolecarboxamide (R04559, EC 4.3.2.2). Catalysed by adenylosuccinate lyase: fumC2.
(10) 1-(5'-Phosphoribosyl)-5-amino-4-imidazolecarboxamide <=> 1-(5'-Phosphoribosyl)-5-formamido-4-imidazolecarboxamide. 10-Formyltetrahydrofolate + 1-(5'-Phosphoribosyl)-5-amino-4-imidazolecarboxamide <=> Tetrahydrofolate + 1-(5'-Phosphoribosyl)-5-formamido-4-imidazolecarboxamide (R04560, EC 2.1.2.3). Catalysed by phosphoribosylaminoimidazolecarboxamide formyltransferase / IMP cyclohydrolase: purH (Mpt1_c12920). Alternatively: Formate + ATP + 1-(5'-Phosphoribosyl)-5-amino-4-imidazolecarboxamide <=> ADP + Orthophosphate + 1-(5'-Phosphoribosyl)-5-formamido-4-imidazolecarboxamide (R06975, EC 6.3.4.23). Catalysed by 5-formaminoimidazole-4-carboxamide-1-(beta)-D-ribofuranosyl 5'-monophosphate synthetase: purP1 (Mpt1_c09180), purP2 (Mpt1_c13110).
(11) 1-(5'-Phosphoribosyl)-5-formamido-4-imidazolecarboxamide <=> IMP. IMP + H2O <=> 1-(5'-Phosphoribosyl)-5-formamido-4-imidazolecarboxamide (R01127, EC 3.5.4.10). Catalysed by phosphoribosylaminoimidazolecarboxamide formyltransferase / IMP cyclohydrolase: purH.

[Reaction sequence 22 (genes listed for only part of it)]
(1) 5-Phospho-alpha-D-ribose 1-diphosphate <=> 1-(5-Phospho-D-ribosyl)-ATP. 1-(5-Phospho-D-ribosyl)-ATP + Diphosphate <=> ATP + 5-Phospho-alpha-D-ribose 1-diphosphate (R01071, EC 2.4.2.17). Catalysed by ATP phosphoribosyltransferase: hisG (Mpt1_c02420).
(2) 1-(5-Phospho-D-ribosyl)-ATP <=> Phosphoribosyl-AMP. 1-(5-Phospho-D-ribosyl)-ATP + H2O <=> Phosphoribosyl-AMP + Diphosphate (R04035, EC 3.6.1.31). Catalysed by phosphoribosyl-AMP cyclohydrolase / phosphoribosyl-ATP pyrophosphohydrolase: hisI (Mpt1_c02360).
(3) Phosphoribosyl-AMP <=> 5-(5-Phospho-D-ribosylaminoformimino)-1-(5-phosphoribosyl)-imidazole-4-carboxamide. Phosphoribosyl-AMP + H2O <=> 5-(5-Phospho-D-ribosylaminoformimino)-1-(5-phosphoribosyl)-imidazole-4-carboxamide (R04037, EC 3.5.4.19). Catalysed by phosphoribosyl-AMP cyclohydrolase / phosphoribosyl-ATP pyrophosphohydrolase: hisI.
(4) 5-(5-Phospho-D-ribosylaminoformimino)-1-(5-phosphoribosyl)-imidazole-4-carboxamide <=> N-(5'-Phospho-D-1'-ribulosylformimino)-5-amino-1-(5''-phospho-D-ribosyl)-4-imidazolecarboxamide (R04640, EC 5.3.1.16). Catalysed by phosphoribosylformimino-5-aminoimidazole carboxamide ribotide isomerase: hisF2 (Mpt1_c02390).
(5) N-(5'-Phospho-D-1'-ribulosylformimino)-5-amino-1-(5''-phospho-D-ribosyl)-4-imidazolecarboxamide <=> D-erythro-1-(Imidazol-4-yl)glycerol 3-phosphate. N-(5'-Phospho-D-1'-ribulosylformimino)-5-amino-1-(5''-phospho-D-ribosyl)-4-imidazolecarboxamide + L-Glutamine <=> D-erythro-1-(Imidazol-4-yl)glycerol 3-phosphate + 1-(5'-Phosphoribosyl)-5-amino-4-imidazolecarboxamide + L-Glutamate (R04558, EC 4.3.2.10). Catalysed by imidazole glycerol-phosphate synthase subunit HisF: hisF1 (Mpt1_c02370); imidazole glycerol-phosphate synthase subunit HisH: hisH (Mpt1_c02400).
(6) D-erythro-1-(Imidazol-4-yl)glycerol 3-phosphate <=> 3-(Imidazol-4-yl)-2-oxopropyl phosphate. D-erythro-1-(Imidazol-4-yl)glycerol 3-phosphate <=> 3-(Imidazol-4-yl)-2-oxopropyl phosphate + H2O (R03457, EC 4.2.1.19). Catalysed by imidazoleglycerol-phosphate dehydratase: hisB (Mpt1_c02380).
(7) 3-(Imidazol-4-yl)-2-oxopropyl phosphate <=> L-Histidinol phosphate. L-Histidinol phosphate + 2-Oxoglutarate <=> 3-(Imidazol-4-yl)-2-oxopropyl phosphate + L-Glutamate (R03243, EC 2.6.1.9). Catalysed by histidinol-phosphate aminotransferase: aspC3 (Mpt1_c02410).
(8) L-Histidinol phosphate <=> L-Histidinol. Reaction R03013. No gene is listed for this step.
(9) L-Histidinol <=> L-Histidinal. L-Histidinol + NAD+ <=> L-Histidinal + NADH + H+ (R03012, EC 1.1.1.23). Catalysed by histidinol dehydrogenase: hisD (Mpt1_c02110).
(10) L-Histidinal <=> L-Histidine. L-Histidinal + H2O + NAD+ <=> L-Histidine + NADH + H+ (R01163, EC 1.1.1.23). Catalysed by histidinol dehydrogenase: hisD.

[Reaction sequence 23 (genes listed for only part of it)]
(1) L-Aspartate <=> 4-Phospho-L-aspartate. Reaction R00480 (Mpt1_c00850), as in step 1 of reaction sequence 3.
(2) 4-Phospho-L-aspartate <=> L-Aspartate 4-semialdehyde. Reaction R02291 (asd1), as in step 2 of reaction sequence 3.
(3) L-Aspartate 4-semialdehyde <=> (2S,4S)-4-Hydroxy-2,3,4,5-tetrahydrodipicolinate. Reaction R10147 (dapA), as in step 3 of reaction sequence 3.
(4) (2S,4S)-4-Hydroxy-2,3,4,5-tetrahydrodipicolinate <=> 2,3,4,5-Tetrahydrodipicolinate. Reaction R04198 (dapB), as in step 4 of reaction sequence 3. Alternatively: Reaction R04199 (dapB), as in step 4 of reaction sequence 3.
(5) 2,3,4,5-Tetrahydrodipicolinate <=> N-Succinyl-2-L-amino-6-oxoheptanedioate. Reaction R04365. No gene is listed for this step.
(6) N-Succinyl-2-L-amino-6-oxoheptanedioate <=> N-Succinyl-LL-2,6-diaminoheptanedioate. N-Succinyl-LL-2,6-diaminoheptanedioate + 2-Oxoglutarate <=> N-Succinyl-2-L-amino-6-oxoheptanedioate + L-Glutamate (R04475, EC 2.6.1.17). Catalysed by acetylornithine/N-succinyldiaminopimelate aminotransferase: hemL1.
(7) N-Succinyl-LL-2,6-diaminoheptanedioate <=> LL-2,6-Diaminoheptanedioate. N-Succinyl-LL-2,6-diaminoheptanedioate + H2O <=> Succinate + LL-2,6-Diaminoheptanedioate (R02734, EC 3.5.1.18). Catalysed by succinyl-diaminopimelate desuccinylase: Mpt1_c14560.
(8) LL-2,6-Diaminoheptanedioate <=> meso-2,6-Diaminoheptanedioate. Reaction R02735 (dapF), as in step 6 of reaction sequence 3.
(9) meso-2,6-Diaminoheptanedioate <=> L-Lysine. Reaction R00451 (lysA), as in step 7 of reaction sequence 3.

[Reaction sequence 24]
(1) ADP <=> dADP. dADP + Thioredoxin disulfide + H2O <=> Thioredoxin + ADP (R02017, EC 1.17.4.1). Catalysed by ribonucleoside-diphosphate reductase alpha chain: Mpt1_c05370.
(2) dADP <=> dATP. ATP + dADP <=> ADP + dATP (R01137, EC 2.7.4.6). Catalysed by nucleoside-diphosphate kinase: ndk.
(3) New starting compound: GDP <=> dGDP. dGDP + Thioredoxin disulfide + H2O <=> GDP + Thioredoxin (R02019, EC 1.17.4.1). Catalysed by ribonucleoside-diphosphate reductase alpha chain: Mpt1_c05370.
(4) dGDP <=> dGTP. ATP + dGDP <=> ADP + dGTP (R01857, EC 2.7.4.6). Catalysed by nucleoside-diphosphate kinase: ndk.
(5) New starting compound: CDP <=> dCDP. dCDP + Thioredoxin disulfide + H2O <=> Thioredoxin + CDP (R02024, EC 1.17.4.1). Catalysed by ribonucleoside-diphosphate reductase alpha chain: Mpt1_c05370.
(6) dCDP <=> dCTP. ATP + dCDP <=> ADP + dCTP (R02326, EC 2.7.4.6). Catalysed by nucleoside-diphosphate kinase: ndk.
(7) New starting compound: UDP <=> dUDP. dUDP + Thioredoxin disulfide + H2O <=> Thioredoxin + UDP (R02018, EC 1.17.4.1). Catalysed by ribonucleoside-diphosphate reductase alpha chain: Mpt1_c05370.
(8) dUDP <=> dUTP. ATP + dUDP <=> ADP + dUTP (R02331, EC 2.7.4.6). Catalysed by nucleoside-diphosphate kinase: ndk.

[Reaction sequence 25 (genes listed for only part of it)]
(1) Oxaloacetate <=> Phosphoenolpyruvate. Reaction R00431 or R00726 or R00341. No gene is listed for this step.
(2) Phosphoenolpyruvate <=> 2-Phospho-D-glycerate. 2-Phospho-D-glycerate <=> Phosphoenolpyruvate + H2O (R00658, EC 4.2.1.11). Catalysed by enolase 1/2/3: eno (Mpt1_c03940).
(3) 2-Phospho-D-glycerate <=> 3-Phospho-D-glycerate (R01518, EC 5.4.2.12). Catalysed by 2,3-bisphosphoglycerate-independent phosphoglycerate mutase: apgM (Mpt1_c02310), apgM1 (Mpt1_c05450).
(4) 3-Phospho-D-glycerate <=> 3-Phospho-D-glyceroyl phosphate. Reaction R01512 (pgk), as in step 2 of reaction sequence 19.
(5) 3-Phospho-D-glyceroyl phosphate <=> D-Glyceraldehyde 3-phosphate. Reaction R01061 (gap), as in step 3 of reaction sequence 19. Alternatively: Reaction R01063 (gap), as in step 3 of reaction sequence 19.
(6) D-Glyceraldehyde 3-phosphate <=> Glycerone phosphate. Reaction R01015 (tpiA), as in step 4 of reaction sequence 19.
(7) Glycerone phosphate + D-Glyceraldehyde 3-phosphate <=> D-Fructose 1,6-bisphosphate. Reaction R01068 (Mpt1_c07310, aroA'1, aroA'2), as in step 5 of reaction sequence 19.
(8) D-Fructose 1,6-bisphosphate <=> D-Fructose 6-phosphate. Reaction R00762 (Mpt1_c07310), as in step 6 of reaction sequence 19.

[Reaction sequence 26 (genes listed for only part of it)]
(1) Methylamine <=> 2-(Methylthio)ethanesulfonate. Methylamine + Coenzyme M <=> Ammonia + 2-(Methylthio)ethanesulfonate (R09998, EC 2.1.1.248). Catalysed by methylamine---corrinoid protein Co-methyltransferase: mtmB11 (Mpt1_c05730), mtmB13 (Mpt1_c05760).
(2) New starting compound: Dimethylamine <=> 2-(Methylthio)ethanesulfonate. Reaction R09999. No gene is listed for this step.
(3) New starting compound: Trimethylamine <=> 2-(Methylthio)ethanesulfonate. Trimethylamine + Coenzyme M <=> 2-(Methylthio)ethanesulfonate + Dimethylamine (R09124, EC 2.1.1.247, 2.1.1.250). Catalysed by trimethylamine corrinoid protein: mttC1 (Mpt1_c05770).
(4) 2-(Methylthio)ethanesulfonate + Coenzyme B <=> Methane + Coenzyme M 7-mercaptoheptanoylthreonine-phosphate heterodisulfide. Reaction R04541 (mcrA, mcrB, mrtG), as in step 2 of reaction sequence 5.
(5) Coenzyme M 7-mercaptoheptanoylthreonine-phosphate heterodisulfide <=> Coenzyme B. Reaction R11931 (hdrA, hdrB1, hdrB2, hdrC1, hdrC2), as in step 3 of reaction sequence 5. Alternatively: Reaction R04540 (hdrD2), as in step 3 of reaction sequence 5. Alternatively: Reaction R11928 (hdrA, hdrB1, hdrB2, hdrC1, hdrC2), as in step 3 of reaction sequence 5. Alternatively: Reaction R11943 (hdrA, hdrB1, hdrB2, hdrC1, hdrC2, mvhA, vhcD, mvhG), as in step 3 of reaction sequence 5. Alternatively: Reaction R11944 (hdrA, hdrB1, hdrB2, hdrC1, hdrC2, vhcD), as in step 3 of reaction sequence 5.

[Reaction sequence 27 (genes listed for only part of it)]
(1) L-Glutamate <=> L-Glutamyl-tRNA(Glu). tRNA(Glu) + L-Glutamate + ATP <=> L-Glutamyl-tRNA(Glu) + Diphosphate + AMP (R05578, EC 6.1.1.17). Catalysed by glutamyl-tRNA synthetase: gltX (Mpt1_c06970).
(2) L-Glutamyl-tRNA(Glu) <=> (S)-4-Amino-5-oxopentanoate. L-Glutamyl-tRNA(Glu) + NADPH + H+ <=> (S)-4-Amino-5-oxopentanoate + tRNA(Glu) + NADP+ (R04109, EC 1.2.1.70). Catalysed by glutamyl-tRNA reductase: hemA (Mpt1_c07070).
(3) (S)-4-Amino-5-oxopentanoate <=> 5-Aminolevulinate. 5-Aminolevulinate <=> (S)-4-Amino-5-oxopentanoate (R02272, EC 5.4.3.8). Catalysed by glutamate-1-semialdehyde 2,1-aminomutase: hemL2 (Mpt1_c07050).
(4) 5-Aminolevulinate <=> Porphobilinogen. 2 5-Aminolevulinate <=> Porphobilinogen + 2 H2O (R00036, EC 4.2.1.24). Catalysed by porphobilinogen synthase: Mpt1_c07060.
(5) Porphobilinogen <=> Hydroxymethylbilane. Reaction R00084. No gene is listed for this step.
(6) Hydroxymethylbilane <=> Uroporphyrinogen III. Hydroxymethylbilane <=> Uroporphyrinogen III + H2O (R03165, EC 4.2.1.75). Catalysed by uroporphyrinogen-III synthase: Mpt1_c07020.
(7) Uroporphyrinogen III <=> Coproporphyrinogen III. Uroporphyrinogen III <=> Coproporphyrinogen III + 4 CO2 (R03197, EC 4.1.1.37). Catalysed by uroporphyrinogen decarboxylase: Mpt1_c03660, Mpt1_c08950.
(8) Coproporphyrinogen III <=> Protoporphyrinogen IX. Reaction R03220 or R06895. No gene is listed for this step.
(9) Protoporphyrinogen IX <=> Protoporphyrin. Protoporphyrinogen IX + 3 Quinone <=> Protoporphyrin + 3 Hydroquinone (R09489, EC 1.3.5.3). Catalysed by menaquinone-dependent protoporphyrinogen oxidase: Mpt1_c08120.
(10) Protoporphyrin <=> Heme. Reaction R00310. No gene is listed for this step.

[Reaction sequence 28 (genes listed for only part of it)]
(1) Uroporphyrinogen III <=> Precorrin 2. Reaction R03194 (Mpt1_c07030), as in step 1 of reaction sequence 20.
(2) Precorrin 2 <=> Precorrin 3A. S-Adenosyl-L-methionine + Precorrin 2 <=> S-Adenosyl-L-homocysteine + Precorrin 3A + H+ (R03948, EC 2.1.1.130). Catalysed by precorrin-2/cobalt-factor-2 C20-methyltransferase: Mpt1_c07140.
(3) Precorrin 3A <=> Precorrin 3B. Reaction R05217. No gene is listed for this step.
(4) Precorrin 3B <=> Precorrin 4. S-Adenosyl-L-methionine + Precorrin 3B <=> S-Adenosyl-L-homocysteine + Precorrin 4 (R05180, EC 2.1.1.131). Catalysed by precorrin-3B C17-methyltransferase / cobalt-factor III methyltransferase: Mpt1_c07120.
(5) Precorrin 4 <=> Precorrin 5. S-Adenosyl-L-methionine + Precorrin 4 <=> S-Adenosyl-L-homocysteine + Precorrin 5 (R05181, EC 2.1.1.133). Catalysed by precorrin-4/cobalt-precorrin-4 C11-methyltransferase: Mpt1_c07130.
(6) Precorrin 5 <=> Precorrin 6X. Reaction R05219. No gene is listed for this step.
(7) Precorrin 6X <=> Precorrin 6Y. Reaction R05150. No gene is listed for this step.
(8) Precorrin 6Y <=> Precorrin 8X. 2 S-Adenosyl-L-methionine + Precorrin 6Y <=> 2 S-Adenosyl-L-homocysteine + Precorrin 8X + CO2 (R05149, EC 2.1.1.132). Catalysed by precorrin-6B C5,15-methyltransferase / cobalt-precorrin-6B C5,C15-methyltransferase: cbiT.
(9) Precorrin 8X <=> Hydrogenobyrinate (R05177, EC 5.4.99.61). Catalysed by precorrin-8X/cobalt-precorrin-8 methylmutase: Mpt1_c07110.
(10) Hydrogenobyrinate <=> Hydrogenobyrinate a,c diamide. Hydrogenobyrinate + 2 L-Glutamine + 2 ATP + 2 H2O <=> Hydrogenobyrinate a,c diamide + 2 Orthophosphate + 2 L-Glutamate + 2 ADP (R05224, EC 6.3.5.9). Catalysed by cobyrinic acid a,c-diamide synthase: cobB2, cobB3.
(11) Hydrogenobyrinate a,c diamide <=> Cob(II)yrinate a,c diamide. Reaction R05227. No gene is listed for this step.

[Reaction sequence 29]
(1) L-Aspartate <=> Iminoaspartate. L-Aspartate + NAD+ <=> Iminoaspartate + NADH + H+ (R07410, EC 1.4.1.21). Catalysed by aspartate dehydrogenase: nadX (Mpt1_c00970). Alternatively: L-Aspartate + NADP+ <=> Iminoaspartate + NADPH + H+ (R07407, EC 1.4.1.21). Catalysed by aspartate dehydrogenase: nadX.
(2) Iminoaspartate <=> Quinolinate. Quinolinate + 2 H2O + Orthophosphate <=> Iminoaspartate + Glycerone phosphate (R04292, EC 2.5.1.72). Catalysed by quinolinate synthase: nadA (Mpt1_c06910).
(3) Quinolinate <=> Nicotinate D-ribonucleotide. Nicotinate D-ribonucleotide + Diphosphate + CO2 <=> Quinolinate + 5-Phospho-alpha-D-ribose 1-diphosphate (R03348, EC 2.4.2.19). Catalysed by nicotinate-nucleotide pyrophosphorylase (carboxylating): Mpt1_c12890.
(4) Nicotinate D-ribonucleotide <=> Deamino-NAD+. ATP + Nicotinate D-ribonucleotide <=> Diphosphate + Deamino-NAD+ (R03005, EC 2.7.7.1). Catalysed by nicotinamide-nucleotide adenylyltransferase: Mpt1_c02780.
(5) Deamino-NAD+ <=> NAD+. ATP + Deamino-NAD+ + Ammonia <=> AMP + Diphosphate + NAD+ (R00189, EC 6.3.1.5). Catalysed by NAD+ synthase: nadE (Mpt1_c07990).

[Reaction sequence 30 (genes listed for only part of it)]
(1) Cob(II)yrinate a,c diamide <=> Adenosyl cobyrinate a,c diamide. 2 ATP + 2 Cob(II)yrinate a,c diamide + [Reduced NADPH---hemoprotein reductase] <=> 2 Triphosphate + 2 Adenosyl cobyrinate a,c diamide + [Oxidized NADPH---hemoprotein reductase] (R12184, EC 2.5.1.17). Catalysed by cob(I)alamin adenosyltransferase: Mpt1_c03460.
(2) Adenosyl cobyrinate a,c diamide <=> Adenosyl cobyrinate hexaamide. Adenosyl cobyrinate a,c diamide + 4 L-Glutamine + 4 ATP + 4 H2O <=> Adenosyl cobyrinate hexaamide + 4 L-Glutamate + 4 Orthophosphate + 4 ADP (R05225, EC 6.3.5.10). Catalysed by adenosylcobyric acid synthase: cobQ1 (Mpt1_c06670), cobQ2 (Mpt1_c06680).
(3) Adenosyl cobyrinate hexaamide <=> Adenosyl cobinamide. ATP + Adenosyl cobyrinate hexaamide + (R)-1-Aminopropan-2-ol <=> ADP + Orthophosphate + Adenosyl cobinamide (R07302, EC 6.3.1.10). Catalysed by adenosylcobinamide-phosphate synthase: cbiB (Mpt1_c02260).
(4) Adenosyl cobinamide <=> Adenosyl cobinamide phosphate. Reaction R05221 or R06558. No gene is listed for this step.
  Alternative to steps 3-4: Adenosyl cobyrinate hexaamide <=> Adenosyl cobinamide phosphate. Adenosyl cobyrinate hexaamide + D-1-Aminopropan-2-ol O-phosphate + ATP <=> Adenosyl cobinamide phosphate + ADP + Orthophosphate (R06529, EC 6.3.1.10). Catalysed by adenosylcobinamide-phosphate synthase: cbiB.
(5) Adenosyl cobinamide phosphate <=> Adenosine-GDP-cobinamide. Adenosyl cobinamide phosphate + GTP <=> Adenosine-GDP-cobinamide + Diphosphate (R05222, EC 2.7.7.62). Catalysed by adenosylcobinamide-phosphate guanylyltransferase: cobY (Mpt1_c02290).
(6) New starting compound: Dimethylbenzimidazole <=> N1-(5-Phospho-alpha-D-ribosyl)-5,6-dimethylbenzimidazole. Reaction R04148. No gene is listed for this step.
(7) N1-(5-Phospho-alpha-D-ribosyl)-5,6-dimethylbenzimidazole <=> alpha-Ribazole. Reaction R04594. No gene is listed for this step.
(8) Adenosine-GDP-cobinamide + alpha-Ribazole <=> Cobamide coenzyme. Cobamide coenzyme + GMP <=> Adenosine-GDP-cobinamide + alpha-Ribazole (R05223, EC 2.7.8.26). Catalysed by adenosylcobinamide-GDP ribazoletransferase: cobS (Mpt1_c02280).

[Reaction sequence 31 (genes listed for only part of it)]
(1) 3-Methyl-2-oxobutanoic acid <=> 2-Dehydropantoate. Reaction R01226. No gene is listed for this step.
(2) 2-Dehydropantoate <=> (R)-Pantoate. Reaction R02472. No gene is listed for this step.
(3) (R)-Pantoate <=> (R)-4-Phosphopantoate. ATP + (R)-Pantoate <=> ADP + (R)-4-Phosphopantoate (R09378, EC 2.7.1.169). Catalysed by pantoate kinase: Mpt1_c13360.
(4) (R)-4-Phosphopantoate <=> D-4'-Phosphopantothenate. ATP + (R)-4-Phosphopantoate + beta-Alanine <=> AMP + Diphosphate + D-4'-Phosphopantothenate (R09379, EC 6.3.2.36). Catalysed by 4-phosphopantoate---beta-alanine ligase: Mpt1_c11920.
(5) D-4'-Phosphopantothenate <=> (R)-4'-Phosphopantothenoyl-L-cysteine. CTP + D-4'-Phosphopantothenate + L-Cysteine <=> CMP + Diphosphate + (R)-4'-Phosphopantothenoyl-L-cysteine (R04231, EC 6.3.2.5). Catalysed by phosphopantothenoylcysteine decarboxylase / phosphopantothenate---cysteine ligase: Mpt1_c13370.
(6) (R)-4'-Phosphopantothenoyl-L-cysteine <=> Pantetheine 4'-phosphate. (R)-4'-Phosphopantothenoyl-L-cysteine <=> Pantetheine 4'-phosphate + CO2 (R03269, EC 4.1.1.36). Catalysed by phosphopantothenoylcysteine decarboxylase / phosphopantothenate---cysteine ligase: Mpt1_c13370.
(7) Pantetheine 4'-phosphate <=> Dephospho-CoA. ATP + Pantetheine 4'-phosphate <=> Diphosphate + Dephospho-CoA (R03035, EC 2.7.7.3). Catalysed by pantetheine-phosphate adenylyltransferase: coaD (Mpt1_c04930).
(8) Dephospho-CoA <=> CoA. GTP + Dephospho-CoA <=> GDP + CoA (R12608, EC 2.7.1.237). Catalysed by GTP-dependent dephospho-CoA kinase: Mpt1_c03740.

[Reaction sequence 32 (genes listed for only part of it)]
(1) UDP <=> dUDP. Reaction R02018 (Mpt1_c05370), as in step 7 of reaction sequence 24.
(2) dUDP <=> dUTP. Reaction R02331 (ndk), as in step 8 of reaction sequence 24.
(3) dUTP <=> dUMP. Reaction R02100. No gene is listed for this step.
(4) dUMP <=> dTMP. 5,10-Methylenetetrahydrofolate + dUMP + NADPH + H+ <=> Tetrahydrofolate + dTMP + NADP+ (R06613, EC 2.1.1.148). Catalysed by thymidylate synthase (FAD): thyX (Mpt1_c00060).
(5) dTMP <=> dTDP. ATP + dTMP <=> ADP + dTDP (R02094, EC 2.7.4.9). Catalysed by dTMP kinase: tmk2 (Mpt1_c13380).
(6) dTDP <=> dTTP. ATP + dTDP <=> ADP + dTTP (R02093, EC 2.7.4.6). Catalysed by nucleoside-diphosphate kinase: ndk.

[Reaction sequence 33 (genes listed for only part of it)]
(1) GTP <=> 2,5-Diamino-6-(5-phospho-D-ribosylamino)pyrimidin-4(3H)-one. Reaction R00425. No gene is listed for this step.
(2) 2,5-Diamino-6-(5-phospho-D-ribosylamino)pyrimidin-4(3H)-one => 2,5-Diamino-6-(5-phospho-D-ribitylamino)pyrimidin-4(3H)-one. 2,5-Diamino-6-(5-phospho-D-ribosylamino)pyrimidin-4(3H)-one + NADH + H+ <=> 2,5-Diamino-6-(5-phospho-D-ribitylamino)pyrimidin-4(3H)-one + NAD+ (R09375, EC 1.1.1.302). Catalysed by 2,5-diamino-6-(ribosylamino)-4(3H)-pyrimidinone 5'-phosphate reductase: arfC (Mpt1_c11210). Alternatively: 2,5-Diamino-6-(5-phospho-D-ribosylamino)pyrimidin-4(3H)-one + NADPH + H+ <=> 2,5-Diamino-6-(5-phospho-D-ribitylamino)pyrimidin-4(3H)-one + NADP+ (R09376, EC 1.1.1.302). Catalysed by 2,5-diamino-6-(ribosylamino)-4(3H)-pyrimidinone 5'-phosphate reductase: arfC.
(3) 2,5-Diamino-6-(5-phospho-D-ribitylamino)pyrimidin-4(3H)-one <=> 5-Amino-6-(5'-phospho-D-ribitylamino)uracil. Reaction R09377. No gene is listed for this step.
(4) 5-Amino-6-(5'-phospho-D-ribitylamino)uracil <=> 5-Amino-6-(1-D-ribitylamino)uracil. Reaction R07280. No gene is listed for this step.
(5) New starting compound: D-Ribulose 5-phosphate <=> L-3,4-Dihydroxybutan-2-one 4-phosphate. D-Ribulose 5-phosphate <=> L-3,4-Dihydroxybutan-2-one 4-phosphate + Formate (R07281, EC 4.1.99.12). Catalysed by 3,4-dihydroxy 2-butanone 4-phosphate synthase: ribB (Mpt1_c07200).
(6) 5-Amino-6-(1-D-ribitylamino)uracil + L-3,4-Dihydroxybutan-2-one 4-phosphate <=> 6,7-Dimethyl-8-(D-ribityl)lumazine. 5-Amino-6-(1-D-ribitylamino)uracil + L-3,4-Dihydroxybutan-2-one 4-phosphate <=> 6,7-Dimethyl-8-(D-ribityl)lumazine + 2 H2O + Orthophosphate (R04457, EC 2.5.1.78). Catalysed by 6,7-dimethyl-8-ribityllumazine synthase: ribH (Mpt1_c07230).
(7) 6,7-Dimethyl-8-(D-ribityl)lumazine <=> Riboflavin. 2 6,7-Dimethyl-8-(D-ribityl)lumazine <=> Riboflavin + 5-Amino-6-(1-D-ribitylamino)uracil (R00066, EC 2.5.1.9). Catalysed by riboflavin synthase: ribC (Mpt1_c07220).
(8) Riboflavin <=> FMN. Reaction R00549. No gene is listed for this step.
(9) FMN <=> FAD. ATP + FMN <=> Diphosphate + FAD (R00161, EC 2.7.7.2). Catalysed by FAD synthetase: ribL (Mpt1_c07210).

[Reaction sequence 34 (genes listed for only part of it)]
(1) Oxaloacetate + Acetyl-CoA <=> Citrate. Reaction R00351. No gene is listed for this step.
(2) Citrate <=> Isocitrate. Citrate <=> cis-Aconitate + H2O (R01325, EC 4.2.1.3). Catalysed by aconitate hydratase A / 2-methylisocitrate dehydratase: Mpt1_c02920. Then: Isocitrate <=> cis-Aconitate + H2O (R01900, EC 4.2.1.3). Catalysed by aconitate hydratase A / 2-methylisocitrate dehydratase: Mpt1_c02920. Alternatively: Citrate <=> Isocitrate (R01324, EC 4.2.1.3). Catalysed by aconitate hydratase A / 2-methylisocitrate dehydratase: Mpt1_c02920.
(3) Isocitrate <=> 2-Oxoglutarate. Isocitrate + NAD+ <=> 2-Oxoglutarate + CO2 + NADH + H+ (R00709, EC 1.1.1.41). Catalysed by isocitrate dehydrogenase (NAD+): Mpt1_c03040.

[Reaction sequence 35]
(1) Chorismate <=> Prephenate (R01715, EC 5.4.99.5). Catalysed by chorismate mutase: Mpt1_c02470; chorismate mutase / prephenate dehydrogenase: aroQ (Mpt1_c10450).
(2) Prephenate <=> Phenylpyruvate. Prephenate <=> Phenylpyruvate + H2O + CO2 (R01373, EC 4.2.1.51). Catalysed by prephenate dehydratase: pheA (Mpt1_c07490).
(3) Phenylpyruvate <=> L-Phenylalanine. L-Phenylalanine + 2-Oxoglutarate <=> Phenylpyruvate + L-Glutamate (R00694, EC 2.6.1.1, 2.6.1.9). Catalysed by aspartate aminotransferase: aspC1 (Mpt1_c01680), Mpt1_c13100; histidinol-phosphate aminotransferase: aspC3.

[Reaction sequence 36]
(1) Chorismate <=> Prephenate. Reaction R01715 (Mpt1_c02470, aroQ), as in step 1 of reaction sequence 35.
(2) Prephenate <=> 3-(4-Hydroxyphenyl)pyruvate. Prephenate + NAD+ <=> 3-(4-Hydroxyphenyl)pyruvate + CO2 + NADH + H+ (R01728, EC 1.3.1.12). Catalysed by chorismate mutase / prephenate dehydrogenase: aroQ.
(3) 3-(4-Hydroxyphenyl)pyruvate <=> L-Tyrosine. L-Tyrosine + 2-Oxoglutarate <=> 3-(4-Hydroxyphenyl)pyruvate + L-Glutamate (R00734, EC 2.6.1.1, 2.6.1.9). Catalysed by aspartate aminotransferase: aspC1, Mpt1_c13100; histidinol-phosphate aminotransferase: aspC3.

[Reaction sequence 37 (genes listed for only part of it)]
(1) L-Methionine <=> S-Adenosyl-L-methionine. Orthophosphate + Diphosphate + S-Adenosyl-L-methionine <=> ATP + L-Methionine + H2O (R00177, EC 2.5.1.6). Catalysed by S-adenosylmethionine synthetase: mat (Mpt1_c03890).
(2) S-Adenosyl-L-methionine <=> S-Adenosyl-L-homocysteine. S-Adenosyl-L-methionine + DNA cytosine <=> S-Adenosyl-L-homocysteine + 5-Methylcytosine in DNA (R04858, EC 2.1.1.37). Catalysed by DNA (cytosine-5)-methyltransferase 1: Mpt1_c08470.
(3) S-Adenosyl-L-homocysteine <=> L-Homocysteine. S-Adenosyl-L-homocysteine + H2O <=> Adenosine + L-Homocysteine (R00192, EC 3.13.2.1). Catalysed by adenosylhomocysteinase: ahcY (Mpt1_c11910).
(4) L-Serine + L-Homocysteine <=> L-Cystathionine. Reaction R01290. No gene is listed for this step.

[Reaction sequence 38 (genes listed for only part of it)]
(1) IMP <=> Xanthosine 5'-phosphate. Reaction R01130. No gene is listed for this step.
(2) Xanthosine 5'-phosphate <=> GMP. ATP + Xanthosine 5'-phosphate + Ammonia <=> AMP + Diphosphate + GMP (R01230, EC 6.3.5.2). Catalysed by GMP synthase (glutamine-hydrolysing): guaAA (Mpt1_c12060), guaAB2 (Mpt1_c12080). Alternatively: ATP + Xanthosine 5'-phosphate + L-Glutamine + H2O <=> AMP + Diphosphate + GMP + L-Glutamate (R01231, EC 6.3.5.2). Catalysed by GMP synthase (glutamine-hydrolysing): guaAA, guaAB2.
(3) GMP <=> GDP. Reaction R00332. No gene is listed for this step.
(4) GDP <=> GTP. ATP + GDP <=> ADP + GTP (R00330, EC 2.7.4.6). Catalysed by nucleoside-diphosphate kinase: ndk.

[Reaction sequence 39 (genes listed for only part of it)]
(1) UMP <=> UDP. ATP + UMP <=> ADP + UDP (R00158, EC 2.7.4.22). Catalysed by uridylate kinase: pyrH (Mpt1_c09230).
(2) UDP <=> UTP. ATP + UDP <=> ADP + UTP (R00156, EC 2.7.4.6). Catalysed by nucleoside-diphosphate kinase: ndk.
(3) UTP <=> CTP. Reaction R00571 or R00573. No gene is listed for this step.
(4) CTP <=> CDP. ATP + CDP <=> ADP + CTP (R00570, EC 2.7.4.6). Catalysed by nucleoside-diphosphate kinase: ndk.

[Reaction sequence 40 (genes listed for only part of it)]
(1) Pyruvate <=> (R)-2-Methylmalate. Reaction R07399. No gene is listed for this step.
(2) (R)-2-Methylmalate <=> 2-Methylmaleate. (R)-2-Methylmalate <=> 2-Methylmaleate + H2O (R03896, EC 4.2.1.35). Catalysed by 3-isopropylmalate/(R)-2-methylmalate dehydratase large subunit: leuC1; 3-isopropylmalate/(R)-2-methylmalate dehydratase small subunit: leuD.
(3) 2-Methylmaleate <=> D-erythro-3-Methylmalate. 2-Methylmaleate + H2O <=> D-erythro-3-Methylmalate (R03898, EC 4.2.1.35). Catalysed by 3-isopropylmalate/(R)-2-methylmalate dehydratase large subunit: leuC1; 3-isopropylmalate/(R)-2-methylmalate dehydratase small subunit: leuD.
(4) D-erythro-3-Methylmalate <=> 2-Oxobutanoate. 2-Oxobutanoate + CO2 + NADH + H+ <=> D-erythro-3-Methylmalate + NAD+ (R00994, EC 1.1.1.85). Catalysed by 3-isopropylmalate dehydrogenase: aksF1.

[Reaction sequence 41 (genes listed for only part of it)]
(1) Sirohydrochlorin <=> Nickel-sirohydrochlorin. Sirohydrochlorin + Nickel(2+) <=> Nickel-sirohydrochlorin + 2 H+ (R11626, EC 4.99.1.11). Catalysed by sirohydrochlorin cobalto/nickelchelatase: cbiX1, cbiX2.
(2) Nickel-sirohydrochlorin <=> Nickel-sirohydrochlorin a,c-diamide. Reaction R11627. No gene is listed for this step.
(3) Nickel-sirohydrochlorin a,c-diamide <=> 15,17(3)-Seco-F430-17(3)-acid. ATP + Nickel-sirohydrochlorin a,c-diamide + 3 Reduced acceptor + H2O <=> ADP + Orthophosphate + 15,17(3)-Seco-F430-17(3)-acid + 3 Acceptor (R11628, EC 6.3.3.7). Catalysed by Ni-sirohydrochlorin a,c-diamide reductive cyclase subunit CfbD: bchB2 (Mpt1_c08020).
(4) 15,17(3)-Seco-F430-17(3)-acid <=> Coenzyme F430. 15,17(3)-Seco-F430-17(3)-acid + ATP <=> Coenzyme F430 + ADP + Orthophosphate (R11629, EC 6.4.1.9). Catalysed by coenzyme F430 synthetase: Mpt1_c08030.

[Reaction sequence 42 (genes listed for only part of it)]
(1) 5-(2-Hydroxyethyl)-4-methylthiazole <=> 4-Methyl-5-(2-phosphooxyethyl)thiazole. Reaction R04448. No gene is listed for this step.
(2) New starting compound: 4-Amino-5-hydroxymethyl-2-methylpyrimidine <=> 4-Amino-2-methyl-5-(phosphooxymethyl)pyrimidine. ATP + 4-Amino-5-hydroxymethyl-2-methylpyrimidine <=> ADP + 4-Amino-2-methyl-5-(phosphooxymethyl)pyrimidine (R03471, EC 2.7.1.49). Catalysed by hydroxymethylpyrimidine kinase / phosphomethylpyrimidine kinase / thiamine-phosphate diphosphorylase: thiDN.
(3) 4-Amino-2-methyl-5-(phosphooxymethyl)pyrimidine <=> 4-Amino-5-hydroxymethyl-2-methylpyrimidine diphosphate. Reaction R04509 (thiDN), as in step 7 of reaction sequence 2.
(4) 4-Amino-5-hydroxymethyl-2-methylpyrimidine diphosphate + 4-Methyl-5-(2-phosphooxyethyl)thiazole <=> Thiamin monophosphate. 4-Amino-5-hydroxymethyl-2-methylpyrimidine diphosphate + 4-Methyl-5-(2-phosphooxyethyl)thiazole <=> Diphosphate + Thiamin monophosphate (R03223, EC 2.5.1.3). Catalysed by thiamine-phosphate pyrophosphorylase: thiE3; hydroxymethylpyrimidine kinase / phosphomethylpyrimidine kinase / thiamine-phosphate diphosphorylase: thiDN.

[Reaction sequence 43 (genes listed for only part of it)]
(1) 3-Phospho-D-glycerate <=> 3-Phosphonooxypyruvate. 3-Phospho-D-glycerate + NAD+ <=> 3-Phosphonooxypyruvate + NADH + H+ (R01513, EC 1.1.1.95). Catalysed by D-3-phosphoglycerate dehydrogenase / 2-oxoglutarate reductase: Mpt1_c13080.
(2) 3-Phosphonooxypyruvate <=> O-Phospho-L-serine. Reaction R04173. No gene is listed for this step.
(3) O-Phospho-L-serine <=> L-Serine. O-Phospho-L-serine + H2O <=> L-Serine + Orthophosphate (R00582, EC 3.1.3.3). Catalysed by phosphoserine phosphatase: Mpt1_c13640.

[Reaction sequence 44 (genes listed for only part of it)]
(1) L-Arginine <=> Agmatine. L-Arginine <=> Agmatine + CO2 (R00566, EC 4.1.1.19). Catalysed by arginine decarboxylase: pdaD (Mpt1_c08900).
(2) Agmatine <=> Putrescine. Agmatine + H2O <=> Putrescine + Urea (R01157, EC 3.5.3.11). Catalysed by agmatinase: speB (Mpt1_c11270).
(3) New starting compound: S-Adenosyl-L-methionine <=> S-Adenosylmethioninamine. Reaction R00178. No gene is listed for this step.
(4) S-Adenosylmethioninamine + Putrescine <=> Spermidine. Reaction R01920. No gene is listed for this step.

[Reaction sequence 45 (genes listed for only part of it)]
(1) Sedoheptulose 7-phosphate <=> D-glycero-alpha-D-manno-Heptose 7-phosphate (R09769, EC 5.3.1.28). Catalysed by D-sedoheptulose 7-phosphate isomerase: gmhA1 (Mpt1_c11490), gmhA2 (Mpt1_c11630).
(2) D-glycero-alpha-D-manno-Heptose 7-phosphate <=> D-glycero-alpha-D-manno-Heptose 1,7-bisphosphate. D-glycero-alpha-D-manno-Heptose 7-phosphate + ATP <=> D-glycero-alpha-D-manno-Heptose 1,7-bisphosphate + ADP (R09770, EC 2.7.1.168). Catalysed by D-glycero-alpha-D-manno-heptose-7-phosphate kinase: mvk2 (Mpt1_c11480), galK (Mpt1_c11600).
(3) D-glycero-alpha-D-manno-Heptose 1,7-bisphosphate <=> D-glycero-alpha-D-manno-Heptose 1-phosphate. Reaction R09771. No gene is listed for this step.
(4) D-glycero-alpha-D-manno-Heptose 1-phosphate <=> GDP-D-glycero-alpha-D-manno-heptose. Reaction R09772. No gene is listed for this step.

[Reaction sequence 46 (genes listed for only part of it)]
(1) D-Mannose <=> D-Mannose 6-phosphate. Reaction R01326. No gene is listed for this step.
(2) D-Mannose 6-phosphate <=> D-Mannose 1-phosphate (R01818, EC 5.4.2.8). Catalysed by phosphomannomutase / phosphoglucomutase: glmM2 (Mpt1_c11280).
(3) D-Mannose 1-phosphate <=> GDP-mannose. GTP + D-Mannose 1-phosphate <=> Diphosphate + GDP-mannose (R00885, EC 2.7.7.13). Catalysed by mannose-1-phosphate guanylyltransferase: glmU (Mpt1_c11470).

[Further reactions]
  3-Oxohexanoyl-CoA <=> Butanoyl-CoA + Acetyl-CoA. Acetyl-CoA + Butanoyl-CoA <=> CoA + 3-Oxohexanoyl-CoA (R01177, EC 2.3.1.9). Catalysed by acetyl-CoA C-acetyltransferase: fadA1, fadA2.
  Fumarate <=> (S)-Malate. (S)-Malate <=> Fumarate + H2O (R01082, EC 4.2.1.2). Catalysed by fumarate hydratase subunit alpha: Mpt1_c14320; fumarate hydratase subunit beta: Mpt1_c14310.

Name of this pathway: Metabolic pathways - Candidatus Methanoplasma termitum
KEGG pathway mear01100
